Path2Models BMID000000142411: Lysine degradation
Organism: Listeria monocytogenes serotype 1/2a (strain 10403S)
2 reactions and 2 genes.
The model assigns no subsystems; reactions are grouped by the KEGG pathway of their KEGG reaction, so a group may be only a fragment of its pathway. Arrows are two-way because the pipeline did not curate directions.

- CoA + acetoacetyl-CoA(4-) ⇌ 2 acetyl-CoA(4-) in the intracellular. Acetyl-CoA:acetyl-CoA C-acetyltransferase (EC 2.3.1.16, 2.3.1.9), encoded by LMRG_00866.
- a 2-oxocarboxylate + D-lysinium(1+) ⇌ a D-amino acid + 6-amino-2-oxohexanoic acid zwitterion in the intracellular. D-Lysine:2-oxocarboxylate aminotransferase (EC 2.6.1.21), encoded by LMRG_01347.

Genes: LMRG_00866, LMRG_01347